Biosynthesis of siderophore group nonribosomal peptides in Staphylococcus aureus (strain JH9)
Subsystem of Path2Models BMID000000141412, a genome-scale metabolic model of Staphylococcus aureus (strain JH9). It holds 1 reaction and 1 gene.
The model assigns no subsystems; reactions are grouped by the KEGG pathway of their KEGG reaction, so a group may be only a fragment of its pathway. Arrows are two-way because the pipeline did not curate directions.

reaction | equation | compartment | EC | gene rule | PMID
chorismate hydroxymutase | chorismate(2-) <=> isochorismate(2-) | intracellular | 5.4.4.2, 5.4.99.6 | SaurJH9_1101 | -